Selenocompound metabolism in Thiocystis violascens (strain ATCC 17096 / DSM 198 / 6111)
Subsystem of Path2Models BMID000000142842, a genome-scale metabolic model of Thiocystis violascens (strain ATCC 17096 / DSM 198 / 6111). It holds 7 reactions and 6 genes.
The model assigns no subsystems; reactions are grouped by the KEGG pathway of their KEGG reaction, so a group may be only a fragment of its pathway. Arrows are two-way because the pipeline did not curate directions.

reaction | equation | compartment | EC | gene rule | PMID
Hydrogen selenide:NADP+ oxidoreductase | 2 H(+) + 3 H2O + 3 NADP(+) + hydrogen selenide ⇌ 5 H(+) + selenous acid + 3 NADPH | intracellular | 1.8.1.2, 1.8.1.9 | Thivi_0943 | -
L-selenocysteine selenide-lyase (L-alanine-forming) | H(+) + L-alanine zwitterion + an oxidized electron acceptor + hydrogen selenide ⇌ AH2 + L-selenocysteine zwitterion | intracellular | 4.4.1.16 | Thivi_1413 | -
ATP:selenate adenylyltransferase | 2 H(+) + selenic acid + ATP ⇌ 2 H(+) + diphosphate(3-) + adenosine 5'-phosphoselenate | intracellular | 2.7.7.4 | Thivi_0893 | -
Selenomethionine:tRNAMet ligase (AMP-forming) | diphosphate(3-) + AMP + Sem-tRNA(Met) ⇌ L-selenomethionine + ATP + tRNA(Met) | intracellular | 6.1.1.10 | Thivi_3353 | -
5-methyltetrahydropteroyltri-L-glutamate:L-selenohomocysteine Se-methyltransferase | 5 H(+) + L-selenomethionine + tetrahydropteroyltri-L-glutamate(4-) ⇌ 5 H(+) + selenohomocysteine + 5-methyltetrahydropteroyltri-L-glutamate(4-) | intracellular | 2.1.1.13, 2.1.1.14 | Thivi_1686 or Thivi_1704 | -
Se-methyl-L-selenocysteine methaneselenol-lyase (deaminating; pyruvate-forming) | H2O + Se-methyl-L-selenocysteine zwitterion ⇌ NH4(+) + pyruvate + methylselenol | intracellular | 4.4.1.16 | Thivi_1413 | -
methaneselenol:NADP+ oxidoreductase | 2 H2O + 2 NADP(+) + methylselenol ⇌ 2 H(+) + Methylselenic acid + 2 NADPH | intracellular | 1.8.1.9 | Thivi_0943 | -

Genes: Thivi_0943, Thivi_3353, Thivi_1413, Thivi_0893, Thivi_1686, Thivi_1704